Pathway: Teichoic acid biosynthesis - Bifidobacterium catenulatum subsp. puerorum PV20-2
KEGG pathway bka00552
Organism: Bifidobacterium catenulatum subsp. puerorum PV20-2 (Prokaryotes > Bacteria > Actinomycetota > Bifidobacterium)
Derived from the reference map by orthology, which does not show that the pathway is active here.
Only part of this genome's gene assignments is listed here.
Class: Metabolism > Glycan biosynthesis and metabolism

## Reactions
  di-trans,poly-cis-Undecaprenyl diphosphate => di-trans,poly-cis-Undecaprenyl phosphate. di-trans,poly-cis-Undecaprenyl diphosphate + H2O <=> di-trans,poly-cis-Undecaprenyl phosphate + Orthophosphate (R05627, EC 3.6.1.27). Catalysed by undecaprenyl-diphosphatase: AH68_05785.
